One subsystem of AGORA2 Pseudomonas aeruginosa PA14, a genome-scale metabolic model of Pseudomonas aeruginosa PA14, version 2.01: 13 reactions and 19 genes.
Reactions are grouped by the subsystem they have in other AGORA2 strains.

1. 4-amino-5-hydroxymethyl-2-methylpyrimidine synthetase
   5-amino-1-(5-phospho-D-ribosyl)imidazole + H2O -> 4-Amino-5-hydroxymethyl-2-methylpyrimidine + glycolaldehyde + 0.5 O2 + phosphate  (cytoplasm)
   Genes: CIA_RS34775

2. hydroxymethylpyrimidine kinase (ATP), EC 2.7.1.49
   4-Amino-5-hydroxymethyl-2-methylpyrimidine + ATP -> 4-Amino-2-methyl-5-phosphomethylpyrimidine + ADP + H+  (cytoplasm)
   Genes: CIA_RS26815

3. phosphomethylpyrimidine kinase, EC 2.7.4.7
   4-Amino-2-methyl-5-phosphomethylpyrimidine + ATP -> 2-Methyl-4-amino-5-hydroxymethylpyrimidine diphosphate + ADP  (cytoplasm)
   Genes: 652611.13.4097_18.peg

4. thiamine-phosphate diphosphorylase, EC 2.5.1.3
   2-Methyl-4-amino-5-hydroxymethylpyrimidine diphosphate + 4-Methyl-5-(2-phosphoethyl)-thiazole + H+ -> Diphosphate + Thiamin monophosphate  (cytoplasm)
   Genes: CIA_RS26820

5. thiamine-phosphate kinase, EC 2.7.4.16
   ATP + Thiamin monophosphate -> ADP + Thiamine diphosphate  (cytoplasm)
   Genes: CIA_RS27185 or WP_003137635.1

6. Thiamine-phosphate diphosphorylase
   2-Methyl-4-amino-5-hydroxymethylpyrimidine diphosphate + 4-Methyl-5-[2-(phosphonooxy)ethyl]-1,3-thiazole-2-carboxylate + 2 H+ <-> CO2 + Diphosphate + Thiamin monophosphate  (cytoplasm)
   Genes: 652611.13.4098_5.peg

7. 4-amino-2-methyl-5-phosphomethylpyrimidine synthetase
   5-amino-1-(5-phospho-D-ribosyl)imidazole + H2O + NAD+ -> 4-Amino-2-methyl-5-phosphomethylpyrimidine + 2 Formate + 3 H+ + NADH  (cytoplasm)

8. 4-amino-2-methyl-5-phosphomethylpyrimidine synthetase
   5-amino-1-(5-phospho-D-ribosyl)imidazole + S-Adenosyl-L-methionine -> 4-Amino-2-methyl-5-phosphomethylpyrimidine + carbon monoxide + 5-Deoxyadenosine + Formate + 2 H+ + L-methionine  (cytoplasm)
   Genes: 652611.13.5740_16.peg

9. Glycine oxidase, EC 1.4.3.19
   Glycine + O2 -> Hydrogen peroxide + Iminoglycine  (cytoplasm)
   Genes: 652611.13.154.peg

10. Thiazole synthase
   1-deoxy-D-xylulose 5-phosphate + Iminoglycine + Thiocarboxy-[ThiS protein] <-> 2-[(2R,5Z)-2-Carboxy-4-methylthiazol-5(2H)-ylidene]ethyl phosphate + 2 H2O + H+ + [ThiS protein]  (cytoplasm)
   Genes: 652611.13.4702.peg

11. Glycine oxidase, EC 1.4.3.19, 1.4.3.3
   Glycine + H2O + O2 -> glyoxylate + Hydrogen peroxide + Ammonium  (cytoplasm)
   Genes: CIA_RS07595 or WP_003141551.1

12. tRNA uracil 4-sulfurtransferase
   Adenylyl-[ThiS protein] + S-sulfanylcysteine-[IscS protein] + NADPH <-> AMP + HS-[IscS protein] + NADP+ + Thiocarboxy-[ThiS protein]  (cytoplasm)
   Genes: 652611.13.5584_21.peg

13. thiazole phosphate synthesis
   ATP + L-cysteine + 1-deoxy-D-xylulose 5-phosphate + L-tyrosine -> 4-Hydroxy-benzyl alcohol + 4-Methyl-5-(2-phosphoethyl)-thiazole + L-alanine + AMP + CO2 + H2O + H+ + Diphosphate  (cytoplasm)
   Genes: unknown genes and (WP_003098634.1 or CIA_RS10240 or CIA_RS21485 or CIA_RS16630) and unknown gene and CIA_RS29760 and CIA_RS29765

Genes: CIA_RS34775, 652611.13.5740_16.peg, 652611.13.4702.peg, 652611.13.154.peg, CIA_RS07595, WP_003141551.1, CIA_RS26815, 652611.13.4097_18.peg, 652611.13.5584_21.peg, WP_003098634.1, CIA_RS10240, CIA_RS21485, CIA_RS16630, CIA_RS29760, CIA_RS29765, CIA_RS27185, WP_003137635.1, CIA_RS26820, 652611.13.4098_5.peg

Subsystem: Thiamine metabolism